A KEGG organism pathway
Organism: Yersinia pseudotuberculosis YPIII (serotype O:3) (Prokaryotes > Bacteria > Enterobacteria > Yersinia)
Projected from a reference pathway through KEGG orthologs, so not all of it need apply to this organism.

Reaction sequence 1:
Step 1: Acetyl-CoA <=> Acetyl phosphate. Acetyl-CoA + Orthophosphate <=> CoA + Acetyl phosphate (R00230, EC 2.3.1.8). Catalysed by phosphate acetyltransferase: YPK_1550.
Step 2: Acetyl phosphate <=> Acetate. ATP + Acetate <=> ADP + Acetyl phosphate (R00315, EC 2.7.2.1). Catalysed by acetate kinase: YPK_1551.

Reaction sequence 2 (genes listed for only part of it):
Step 1: Acetyl-CoA => Pyruvate. 2 Reduced ferredoxin + Acetyl-CoA + CO2 + 2 H+ <=> 2 Oxidized ferredoxin + Pyruvate + CoA (R01196, EC 1.2.7.1). Catalysed by pyruvate-ferredoxin/flavodoxin oxidoreductase: YPK_1913. Alternatively: Pyruvate + CoA + Oxidized flavodoxin <=> Acetyl-CoA + CO2 + Reduced flavodoxin (R10866, EC 1.2.8.1). Catalysed by pyruvate-ferredoxin/flavodoxin oxidoreductase: YPK_1913.
Step 2: Pyruvate => Phosphoenolpyruvate. ATP + Pyruvate + H2O <=> AMP + Phosphoenolpyruvate + Orthophosphate (R00199, EC 2.7.9.2). Catalysed by pyruvate, water dikinase: YPK_1843.
Step 3: Phosphoenolpyruvate => Oxaloacetate. Orthophosphate + Oxaloacetate <=> H2O + Phosphoenolpyruvate + CO2 (R00345, EC 4.1.1.31). Catalysed by phosphoenolpyruvate carboxylase: YPK_4091.
Step 4: Oxaloacetate => (S)-Malate. (S)-Malate + NAD+ <=> Oxaloacetate + NADH + H+ (R00342, EC 1.1.1.37). Catalysed by malate dehydrogenase: YPK_3761.
Step 5: (S)-Malate <=> Fumarate. (S)-Malate <=> Fumarate + H2O (R01082, EC 4.2.1.2). Catalysed by fumarate hydratase, class I: YPK_3404; fumarate hydratase, class II: YPK_1985.
Step 6: Fumarate <=> Succinate. Quinone + Succinate <=> Hydroquinone + Fumarate (R02164, EC 1.3.5.1). Catalysed by succinate dehydrogenase flavoprotein subunit: YPK_2970; succinate dehydrogenase iron-sulfur subunit: YPK_2969; succinate dehydrogenase cytochrome b subunit: YPK_2972; succinate dehydrogenase membrane anchor subunit: YPK_2971; succinate dehydrogenase flavoprotein subunit: YPK_3813; succinate dehydrogenase iron-sulfur subunit: YPK_3814; succinate dehydrogenase subunit C: YPK_3815; succinate dehydrogenase subunit D: YPK_3816.
Step 7: Succinate => Succinyl-CoA. ATP + Succinate + CoA <=> ADP + Orthophosphate + Succinyl-CoA (R00405, EC 6.2.1.5). Catalysed by succinyl-CoA synthetase alpha subunit: YPK_2965; succinyl-CoA synthetase beta subunit: YPK_2966.
Step 8: Succinyl-CoA => 2-Oxoglutarate. Reaction R01197. No gene is listed for this step.
Step 9: 2-Oxoglutarate => Isocitrate. Isocitrate + NADP+ <=> 2-Oxoglutarate + CO2 + NADPH + H+ (R00267, EC 1.1.1.42). Catalysed by isocitrate dehydrogenase: YPK_1723.
Step 10: Isocitrate => cis-Aconitate. Isocitrate <=> cis-Aconitate + H2O (R01900, EC 4.2.1.3). Catalysed by aconitate hydratase: YPK_2030; aconitate hydratase 2 / 2-methylisocitrate dehydratase: YPK_3487.
Step 11: cis-Aconitate => Citrate. Citrate <=> cis-Aconitate + H2O (R01325, EC 4.2.1.3). Catalysed by aconitate hydratase: YPK_2030; aconitate hydratase 2 / 2-methylisocitrate dehydratase: YPK_3487.
Step 12: Citrate => (3S)-Citryl-CoA. Reaction R01322. No gene is listed for this step.
Step 13: (3S)-Citryl-CoA => Oxaloacetate + Acetyl-CoA. Reaction R00354. No gene is listed for this step.

Further reactions:
Acetyl-CoA => Malonyl-CoA. ATP + Acetyl-CoA + HCO3- <=> ADP + Orthophosphate + Malonyl-CoA (R00742, EC 6.4.1.2). Catalysed by acetyl-CoA carboxylase, biotin carboxylase subunit: YPK_0458; acetyl-CoA carboxylase carboxyl transferase subunit alpha: YPK_1082; acetyl-CoA carboxylase carboxyl transferase subunit beta: YPK_1531; acetyl-CoA carboxylase biotin carboxyl carrier protein: YPK_0459.
CO2 => Formate. CO2 + Hydrogen <=> Formate (R12754, EC 1.17.98.5). Catalysed by formate dehydrogenase (hydrogenase) / hydrogen-dependent carbon dioxide reductase: YPK_3829.
10-Formyltetrahydrofolate => 5,10-Methenyltetrahydrofolate. 5,10-Methenyltetrahydrofolate + H2O <=> 10-Formyltetrahydrofolate + H+ (R01655, EC 3.5.4.9). Catalysed by methylenetetrahydrofolate dehydrogenase (NADP+) / methenyltetrahydrofolate cyclohydrolase: YPK_3150.
5,10-Methenyltetrahydrofolate => 5,10-Methylenetetrahydrofolate. 5,10-Methylenetetrahydrofolate + NADP+ <=> 5,10-Methenyltetrahydrofolate + NADPH (R01220, EC 1.5.1.5). Catalysed by methylenetetrahydrofolate dehydrogenase (NADP+) / methenyltetrahydrofolate cyclohydrolase: YPK_3150.
5,10-Methylenetetrahydrofolate => 5-Methyltetrahydrofolate. 5-Methyltetrahydrofolate + NAD+ <=> 5,10-Methylenetetrahydrofolate + NADH + H+ (R07168, EC 1.5.1.54). Catalysed by methylenetetrahydrofolate reductase (NADH): YPK_4093, YPK_3884.
Acetate => Acetyl-CoA. ATP + Acetate + CoA <=> AMP + Diphosphate + Acetyl-CoA (R00235, EC 6.2.1.1). Catalysed by acetyl-CoA synthetase: YPK_3921.

This pathway is Carbon fixation pathways in prokaryotes - Yersinia pseudotuberculosis YPIII (serotype O:3).
KEGG pathway ypy00720
Class: Metabolism > Energy metabolism

Carbon fixation is an important pathway for autotrophs living in various environments. Plants and cyanobacteria fix CO2 as organic compounds using solar energy mainly by the reductive pentose phosphate cycle (also called Calvin cycle, Calvin-Benson cycle, or Calvin-Benson-Bassham cycle). There are, at least, five additional carbon fixation pathways known to exist in autotrophic bacteria and archaea, which differ in reducing compounds, energy source, and oxygen sensitivity of enzymes. (i) The reductive citric acid cycle (Arnon-Buchanan cycle) is found in microaerophiles and anaerobes, such as green sulfur bacteria. In one complete turn of this cycle, four molecules of CO2 are fixed by the enzymes that are sensitive to oxygen, resulting in the production of one molecule of oxaloacetate, which is itself an intermediate of the cycle. (ii) The reductive acetyl-CoA pathway (Wood-Ljungdahl pathway) is found in strictly anaerobic bacteria and archaea (Proteobacteria, Planctomycetes, Spirochaetes, and Euryarchaeota), some of which are methane-forming. A bifunctional enzyme, carbon monoxide dehydrogenase/acetyl-CoA synthase, catalyzes the reactions from CO2 to CO and from CO2 to a methyl group, and then to generate acetyl-CoA. (iii) The 3-hydroxypropionate bicycle is found in some green non-sulphur bacteria of the family Chloroflexaceae. In one complete turn of this bicycle, three molecules of bicarbonate are converted into one molecule of pyruvate. In addition, this bicycle provides the secondary benefit of useful intermediates for biosynthesis: acetyl-CoA, glyoxylate, and succinyl-CoA. (iv) The hydroxypropionate-hydroxybutyrate cycle is found in aerobic Crenarchaeota, Acidianus, Metallosphaera, and Sulfolobales. Some of the intermediates and the carboxylation reactions are the same as in the 3-hydroxypropionate bicycle. One complete turn of this cycle generates two molecules of acetyl-CoA, one of which is reutilized in the the cycle and the other is removed for cell material biosynthesis. (v) The dicarboxylate-hydroxybutyrate cycle was named after its intermediates: succinate (a kind of dicarboxylate) and hydroxybutyrate. This cycle has been found only in Ignicoccus hospitals, a strictly anaerobic hyperthermophilic archaea. Recent genome study suggests that this cycle may exist in Desulfurococcales (to which Ignicoccus belongs) and Thermoproteales (a taxon close to the origin of archaea). The first half of the cycle, from acetyl-CoA to succinate-CoA, corresponds to the reductive citric acid cycle and the latter half of the cycle, from succinate-CoA to two molecules of acetyl-CoA, corresponds to the hydroxypropionate-hydroxybutyrate cycle.

Modules complete in this genome:
Phosphate acetyltransferase-acetate kinase pathway, acetyl-CoA => acetate (M00579)
